Organism: Saccharomyces cerevisiae S288C
Source: YMDB

Reactions of these enzymes among the pathway's metabolites
1. PA(10:0/14:1(9Z)) + Hydrogen Ion + Cytidine triphosphate => Pyrophosphate + CDP-DG(10:0/14:1(9Z)); enzyme: Phosphatidate cytidylyltransferase (CDS1), Phosphatidate cytidylyltransferase, mitochondrial (TAM41)
2. CDP-DG(10:0/14:1(9Z)) + Glycerol 3-phosphate => PGP(16:0/16:0) + Hydrogen Ion + Cytidine monophosphate; enzyme: CDP-diacylglycerol--glycerol-3-phosphate 3-phosphatidyltransferase (PGS1)
3. PGP(16:0/16:0) + water => phosphate + PG(16:0/16:0); enzyme: Phosphatidylglycerophosphatase GEP4, mitochondrial (GEP4)
4. PG(16:0/16:0) + CDP-DG(23:1(9Z)/23:1(11Z)) => Cytidine monophosphate + Hydrogen Ion + CL(10:0/14:1(9Z)/23:1(9Z)/23:1(11Z)); enzyme: Cardiolipin synthase (CRD1)
5. CL(10:0/14:1(9Z)/23:1(9Z)/23:1(11Z)) => 1-MLCL(0:0/16:0/16:0/16:0); enzyme: Cld1p (N1P9W4)
6. 2-MLCL(16:0/16:0/16:0/0:0) => CL(10:0/14:1(9Z)/23:1(9Z)/23:1(11Z)); enzyme: Taz1p (N1NWI7)

Proteins
Probable 1-acyl-sn-glycerol-3-phosphate acyltransferase (SLC1, YDL052C, P33333); Glycerol-3-phosphate O-acyltransferase 1 (GPT1, YBL011W, P32784); Glycerol-3-phosphate O-acyltransferase 2 (GPT2, YKR067W, P36148); Lysophospholipid acyltransferase (ALE1, YOR175C, Q08548); CDP-diacylglycerol--glycerol-3-phosphate 3-phosphatidyltransferase (PGS1, YCL004W, P25578); Phosphatidate cytidylyltransferase (CDS1, YBR029C, P38221); Cardiolipin synthase (CRD1, YDL142C, Q07560); Lipase 5 (TGL5, YOR081C, Q12043); Lipase 4 (TGL4, YKR089C, P36165); Phosphatidylglycerophosphatase GEP4, mitochondrial (GEP4, YHR100C, P38812); Taz1p (N1NWI7); Cld1p (N1P9W4); Mitochondrial distribution and morphology protein 35 (MDM35, YKL053C-A, O60200); Mitochondrial distribution and morphology protein 10 (MDM10, YAL010C, P18409); Maintenance of mitochondrial morphology protein 1 (MMM1, YLL006W, P41800); Mitochondrial distribution and morphology protein 34 (MDM34, YGL219C, P53083); Phosphatidate cytidylyltransferase, mitochondrial (TAM41, YGR046W, P53230); Protein UPS1, mitochondrial (UPS1, YLR193C, Q05776); Lysophosphatidic acid:oleoyl-CoA acyltransferase 1 (LOA1, YPR139C, Q06508); Mitochondrial distribution and morphology protein 12 (MDM12, YOL009C, Q92328)

Metabolites
Coenzyme A; Glycerol 3-phosphate; Pyrophosphate; LPA(16:0/0:0); Cytidine triphosphate; Palmityl-CoA; Dihydroxyacetone phosphate; Cytidine monophosphate; NADPH; NADP; hexadec-2-enoyl-CoA; palmitoyl-CoA; hydron; water; phosphate; PA(16:0/16:1(9Z)); CL(10:0/14:1(9Z)/23:1(9Z)/23:1(11Z)); 1-MLCL(0:0/16:0/16:0/16:0); 2-MLCL(16:0/16:0/16:0/0:0); CDP-DG(10:0/14:1(9Z)); CDP-DG(23:1(9Z)/23:1(11Z)); PA(10:0/14:1(9Z)); PGP(16:0/16:0); PG(16:0/16:0); Glycerone phosphate

Pathway: Cardiolipin Biosynthesis CL(10:0/14:1(9Z)/23:1(9Z)/23:1(11Z)) (PW004741)